# Photosynthesis - antenna proteins - Synechococcus elongatus UTEX 2973
KEGG pathway syu00196
Organism: Synechococcus elongatus UTEX 2973 (Prokaryotes > Bacteria > Cyanobacteriota > Synechococcus)
Projected from a reference pathway through KEGG orthologs, so not all of it need apply to this organism.
Class: Metabolism > Energy metabolism

The chlorophyll-binding subunits of photosystems I and II are internal antenna light-harvesting proteins of oxygenic photosynthesis. The antenna proteins that exist in phycobilisomes in cyanobacteria and light-harvesting chlorophyll protein complexes in green plants act as peripheral antenna systems, enabling more efficient absorption of light energy.

Genes:
M744_01380: allophycocyanin [K02092]
M744_01385: allophycocyanin [K02093]
M744_01390: photosystem I reaction center subunit XII [K02094]
M744_01830: allophycocyanin [K02095]
M744_01375: photosystem I reaction center subunit XI [K02096]
M744_05565: allophycocyanin [K02097]
M744_11415: phycocyanin [K02284]
M744_11440: phycocyanin [K02284]
M744_11420: phycocyanin [K02285]
M744_11445: phycocyanin [K02285]
M744_11430: photosystem I reaction center subunit XII [K02286]
M744_11435: photosystem I reaction center subunit XII [K02286]
M744_11425: photosystem I reaction center subunit XII [K02287]
M744_11410: phycocyanobilin lyase [K02288; EC 4.4.1.32]
M744_11405: phycobilisome maturation protein [K02289; EC 4.4.1.32]
M744_06250: phycobilisome rod-core linker polypeptide CpcG [K02290]
